Reactions with no subsystem in an organism or community that the file does not name
Subsystem of SRR9206254.asm1 (Gibbons-Lab/2021_microbiome_course_data), a genome-scale metabolic model of an organism or community that the file does not name. It holds 62 reactions and 50 genes.

1. Aryl alcohol dehydrogenase (AALDH)
   Nicotinamide adenine dinucleotide - reduced + Phenylacetaldehyde <-> Nicotinamide adenine dinucleotide + Phenylethyl alcohol  (cytosol)
   Genes: k141_987_63

2. Phosphoadenylyl selenate reductase  thioredoxin (ADSELR)
   3'-Phosphoadenylylselenate + Reduced thioredoxin -> 2 H+ + Adenosine 3',5'-bisphosphate + Selenite + Oxidized thioredoxin  (cytosol)
   Genes: k141_128_57 or k141_910_77

3. Phosphomethylpyrimidine synthase (AHMMPS2)
   5-amino-1-(5-phospho-D-ribosyl)imidazole + S-Adenosyl-L-methionine -> 4-Amino-2-methyl-5-phosphomethylpyrimidine + Carbon monoxide + 5'-Deoxyadenosine + Formate + H+ + L-Methionine  (cytosol)
   Genes: k141_690_11

4. 4-amino-5-hydroxymethyl-2-methylpyrimidine 5-phosphotransferase (ATP) (AHMMPDPT)
   4-Amino-2-methyl-5-phosphomethylpyrimidine + ATP -> 2-Methyl-4-amino-5-hydroxymethylpyrimidine diphosphate + ADP + H+  (cytosol)

5. Biomass reaction (Growth)
   0.000223 10-Formyltetrahydrofolate + 0.513689 L-Alanine + 0.000223 S-Adenosyl-L-methionine + 0.295792 L-Arginine + 0.241055 L-Asparagine + 0.241055 L-Aspartate + 54.1248 ATP + 0.005205 Calcium + 0.005205 Chloride + 0.000576 Coenzyme A + 0.0001 Co2+ + 0.133508 CTP + 0.000709 Copper + 0.09158 L-Cysteine + 0.026166 DATP + 0.027017 DCTP + 0.027017 DGTP + 0.026166 DTTP + 0.000223 Flavin adenine dinucleotide oxidized + 0.006715 Fe2+ + 0.007808 Iron (Fe3+) + 0.26316 L-Glutamine + 0.26316 L-Glutamate + 0.612638 Glycine + 0.215096 GTP + 48.6015 H2O + 0.094738 L-Histidine + 0.290529 L-Isoleucine + 0.195193 Potassium + 0.450531 L-Leucine + 0.343161 L-Lysine + 0.153686 L-Methionine + 0.008675 Magnesium + 0.000223 5,10-Methylenetetrahydrofolate + 0.000691 Manganese + 0.0001 Menaquinol 8 + 0.001831 Nicotinamide adenine dinucleotide + 0.000447 Nicotinamide adenine dinucleotide phosphate + 0.185265 L-Phenylalanine + 0.221055 L-Proline + 0.000223 Pyridoxal 5'-phosphate + 0.000223 Riboflavin C17H20N4O6 + 0.215792 L-Serine + 0.004338 Sulfate + 0.000223 5,6,7,8-Tetrahydrofolate + 0.000223 Thiamine diphosphate + 0.253687 L-Threonine + 0.056843 L-Tryptophan + 0.137896 L-Tyrosine + 0.1 Undecaprenyl-diphospho-N-acetylmuramoyl-(N-acetylglucosamine)-L-ala-D-glu-meso-2,6-diaminopimeloyl-D-ala-D-ala + 0.144104 UTP + 0.423162 L-Valine + 0.000341 Zinc -> 53.95 ADP + 53.95 H+ + 53.9457 Phosphate + 0.773903 Diphosphate  (cytosol)

6. Alcohol dehydrogenase  forward rxn  ethanol   acetaldehyde (ALCDpp)
   Ethanol + Pyrroloquinoline-quinone -> Acetaldehyde + Reduced pyrroloquinoline-quinone  (periplasm)

7. Anthranilate synthase (NH3) (ANSN)
   Chorismate + Ammonia -> Anthranilate + H2O + Pyruvate  (cytosol)
   Genes: k141_750_91 and k141_750_92

8. Pyruvate acetaldehydetransferase (decarboxylating) (ACLSa_1)
   2 H+ + Pyruvate + Thiamine diphosphate -> 2-(alpha-Hydroxyethyl)thiamine diphosphate + CO2  (cytosol)
   Genes: k141_116_20 and k141_320_103

9. 2-aceto-2-hydroxybutanoate synthase (ACHBS2)
   2-(alpha-Hydroxyethyl)thiamine diphosphate + 2-Oxobutanoate -> (S)-2-Aceto-2-hydroxybutanoate + H+ + Thiamine diphosphate  (cytosol)
   Genes: k141_116_20 and k141_320_103

10. PDC
   2-(alpha-Hydroxyethyl)thiamine diphosphate <-> Acetaldehyde + Thiamine diphosphate  (cytosol)

11. Acetolactate synthase (ACLSb_1)
   2-(alpha-Hydroxyethyl)thiamine diphosphate + Pyruvate -> (S)-2-Acetolactate + H+ + Thiamine diphosphate  (cytosol)
   Genes: k141_116_20 and k141_320_103

12. L-alanine dehydrogenase (ALAD_L2)
   2 H+ + Nicotinamide adenine dinucleotide - reduced + Ammonia + Pyruvate -> L-Alanine + H2O + Nicotinamide adenine dinucleotide  (cytosol)
   Genes: k141_25_2

13. Arginine deiminase (ARGDI_1)
   L-Arginine + H2O -> L-Citrulline + H+ + Ammonia  (cytosol)
   Genes: k141_91_2

14. L-aspartate oxidase (deaminating; oxaloacetate) (ASPO5_2)
   L-Aspartate + H2O + O2 -> Hydrogen peroxide + H+ + Ammonia + Oxaloacetate  (cytosol)
   Genes: k141_483_123

15. Catalase  periplasm (CATpp)
   2 Hydrogen peroxide -> 2 H2O + O2  (periplasm)
   Genes: k141_320_30

16. Carbamate kinase (CBMK4)
   ATP + CO2 + Ammonia -> ADP + Carbamoyl phosphate + H+  (cytosol)
   Genes: k141_54_2

17. CTP synthase (NH3) (CTPS1_2)
   ATP + Ammonia + UTP -> ADP + CTP + H+ + Phosphate  (cytosol)
   Genes: k141_863_2

18. Cysteine lyase (nadph) (CYSLY3)
   L-Cysteine + H+ + Nicotinamide adenine dinucleotide phosphate - reduced -> L-Alanine + Hydrogen sulfide + Nicotinamide adenine dinucleotide phosphate  (cytosol)
   Genes: k141_238_3

19. DCMP deaminase (DCMPDA_1)
   DCMP + H2O -> DUMP + Ammonia  (cytosol)
   Genes: k141_728_2

20. Dihydromonapterin reductase (DHMPTRx)
   Dihydromonapterin + H+ + Nicotinamide adenine dinucleotide - reduced -> Nicotinamide adenine dinucleotide + Tetrahydromonapterin  (cytosol)
   Genes: k141_509_5

21. FGFT
   N2-Formyl-N1-(5-phospho-D-ribosyl)glycinamide + 2 H+ + 5,6,7,8-Tetrahydrofolate -> N1-(5-Phospho-D-ribosyl)glycinamide + H2O + 5,10-Methenyltetrahydrofolate  (cytosol)
   Genes: k141_613_2 or k141_880_27

22. Flavodoxin reductase (NADPH) (FLDR), EC 1.19.1.1
   Flavodoxin (oxidized) - obsolete + H+ + Nicotinamide adenine dinucleotide phosphate - reduced -> Flavodoxin (reduced) - obsolete + Nicotinamide adenine dinucleotide phosphate  (cytosol)
   Genes: k141_750_76 or k141_760_23

23. Fumarate reductase NADH (FRDx)
   Fumarate + H+ + Nicotinamide adenine dinucleotide - reduced -> Nicotinamide adenine dinucleotide + Succinate  (cytosol)
   Genes: k141_673_1

24. Aldose 1 epimerase (GALM)
   D-Galactose <-> Alpha D galactose  (cytosol)
   Genes: k141_125_2

25. Galactokinase (GALK2)
   Alpha D galactose + ATP -> ADP + Alpha-D-Galactose 1-phosphate + H+  (cytosol)
   Genes: k141_125_1

26. Glutamine synthetase (GLNS_1)
   ATP + L-Glutamate + Ammonia -> ADP + L-Glutamine + Phosphate  (cytosol)
   Genes: k141_538_16 or k141_750_104

27. Glutamyl tRNA synthetase (GLUTRS_2)
   ATP + L-Glutamate + TRNA (Glu) -> AMP + L-Glutamyl-tRNA(Glu) + Diphosphate  (cytosol)
   Genes: k141_344_8

28. Glutaredoxin reductase (GRXR), EC 1.8.4.2
   Glutaredoxin (oxidized) + 2 Reduced glutathione -> Glutaredoxin (reduced) + Oxidized glutathione  (cytosol)

29. Carboxylic acid dissociation (H2CO3D2)
   H+ + Bicarbonate <-> Carbonic acid  (cytosol)
   Genes: none (spontaneous)

30. Histidinol dehydrogenase (HISTDa_1)
   L-Histidinol + Nicotinamide adenine dinucleotide -> 2 H+ + L-Histidinal + Nicotinamide adenine dinucleotide - reduced  (cytosol)
   Genes: k141_128_39

31. Histidinal dehydrogenase (HISTDb_1)
   H2O + L-Histidinal + Nicotinamide adenine dinucleotide -> H+ + L-Histidine + Nicotinamide adenine dinucleotide - reduced  (cytosol)
   Genes: k141_128_39

32. Hydroxymethylbilane synthase (HMBS_1)
   H2O + 4 Porphobilinogen -> 4 H+ + Hydroxymethylbilane + 4 Ammonia  (cytosol)

33. Malolactic enzyme (MALLAC)
   H+ + L-Malate -> CO2 + L-Lactate  (cytosol)
   Genes: k141_396_1

34. 2C-methyl-D-erythritol 2,4 cyclodiphosphate dehydratase (FRDX) (MECDPDH3_syn)
   2-C-methyl-D-erythritol 2,4-cyclodiphosphate + 2 Reduced ferredoxin + H+ -> 2 Oxidized ferredoxin + 1-hydroxy-2-methyl-2-(E)-butenyl 4-diphosphate + H2O  (cytosol)
   Genes: k141_679_19

35. NADH peroxidase (NADHPO), EC 1.11.1.1
   Hydrogen peroxide + H+ + Nicotinamide adenine dinucleotide - reduced -> 2 H2O + Nicotinamide adenine dinucleotide  (cytosol)
   Genes: k141_774_1 or (k141_10_3 and k141_533_96) or (k141_533_96 and k141_533_97)

36. NADH oxidase (NOX), EC 1.6.3.1, 1.6.3.3
   H+ + Nicotinamide adenine dinucleotide - reduced + O2 -> Hydrogen peroxide + Nicotinamide adenine dinucleotide  (cytosol)
   Genes: k141_559_6 or k141_67_1 or k141_774_1

37. Naphthoate synthase a (NPHSa)
   H+ + O-Succinylbenzoyl-CoA -> 1,4-Dihydroxy-2-naphthoyl-CoA + H2O  (cytosol)
   Genes: k141_973_30

38. Naphthoate synthase b (NPHSb)
   1,4-Dihydroxy-2-naphthoyl-CoA + H2O -> Coenzyme A + 1,4-Dihydroxy-2-naphthoate + H+  (cytosol)

39. 1 4 dihydroxy 2 naphthoate octaprenyltransferase (DHNAOT_1)
   1,4-Dihydroxy-2-naphthoate + Nicotinamide adenine dinucleotide + All-trans-Octaprenyl diphosphate -> 2-Demethylmenaquinone 8 + CO2 + Nicotinamide adenine dinucleotide - reduced + Diphosphate  (cytosol)
   Genes: k141_603_7

40. Ornithine cyclodeaminase (ORNCD_1)
   L Ornithine -> H+ + Ammonia + L-Proline  (cytosol)
   Genes: k141_801_1

41. Pyrodoxine-5-phosphate synthase a (PDX5PSa)
   Nicotinamide adenine dinucleotide + O-Phospho-4-hydroxy-L-threonine -> 2-Amino-3-oxo-4-phosphonooxybutyrate + H+ + Nicotinamide adenine dinucleotide - reduced  (cytosol)
   Genes: k141_567_85

42. Pyrodoxine-5-phosphate synthase b (PDX5PSb)
   2-Amino-3-oxo-4-phosphonooxybutyrate + H+ -> 3-Amino-2-oxopropyl phosphate + CO2  (cytosol)

43. Pyrodoxine-5-phosphate synthase c (PDX5PSc)
   3-Amino-2-oxopropyl phosphate + 1-deoxy-D-xylulose 5-phosphate <-> 2 H2O + H+ + Pyridoxine 5'-phosphate + Phosphate  (cytosol)
   Genes: k141_421_65

44. Prenyl transferase (PREN)
   Farnesyl diphosphate + 4 Isopentenyl diphosphate -> All-trans-Heptaprenyl diphosphate + 4 Diphosphate  (cytosol)
   Genes: k141_603_13

45. Phosphoserine aminotransferase (PSTA)
   3-Phosphohydroxypyruvate + L-Glutamate <-> 2-Oxoglutarate + O-Phospho-L-serine  (cytosol)
   Genes: k141_930_4

46. O-phospho-L-serine phosphohydrolase (PSP_1)
   H2O + O-Phospho-L-serine -> Phosphate + L-Serine  (cytosol)
   Genes: k141_411_1

47. Tryptophan synthase (TRPS2_1)
   Indole + L-Serine <-> H2O + L-Tryptophan  (cytosol)
   Genes: k141_750_87 and k141_750_93

48. Aromatic amino acid aminotransferase phenylalanine (araphe3)
   Indolepyruvate + L-Phenylalanine <-> Phenylpyruvate + L-Tryptophan  (cytosol)
   Genes: k141_263_2

49. Aromatic amino acid aminotransferase phenylalanine (araphe1)
   4-Methyl-2-oxopentanoate + L-Phenylalanine <-> L-Leucine + Phenylpyruvate  (cytosol)
   Genes: k141_263_2

50. Aromatic amino acid aminotransferase tryptophan (aratry1)
   4-Methyl-2-oxopentanoate + L-Tryptophan <-> Indolepyruvate + L-Leucine  (cytosol)
   Genes: k141_263_2

51. Aromatic amino acid aminotransferase tryptophan (aratry2)
   (S)-3-Methyl-2-oxopentanoate + L-Tryptophan <-> L-Isoleucine + Indolepyruvate  (cytosol)
   Genes: k141_263_2

52. Aromatic amino acid aminotransferase phenylalanine (araphe2)
   (S)-3-Methyl-2-oxopentanoate + L-Phenylalanine <-> L-Isoleucine + Phenylpyruvate  (cytosol)
   Genes: k141_263_2

53. Aromatic amino acid aminotransferase tyrosine (aratyr2)
   (S)-3-Methyl-2-oxopentanoate + L-Tyrosine <-> 3-(4-Hydroxyphenyl)pyruvate + L-Isoleucine  (cytosol)
   Genes: k141_263_2

54. Aromatic amino acid aminotransferase tyrosine (aratyr1)
   4-Methyl-2-oxopentanoate + L-Tyrosine <-> 3-(4-Hydroxyphenyl)pyruvate + L-Leucine  (cytosol)
   Genes: k141_263_2

55. Aromatic amino acid aminotransferase tyrosine (aratyr3)
   Phenylpyruvate + L-Tyrosine <-> 3-(4-Hydroxyphenyl)pyruvate + L-Phenylalanine  (cytosol)
   Genes: k141_263_2

56. Aromatic amino acid aminotransferase tyrosine (aratyr4)
   Indolepyruvate + L-Tyrosine <-> 3-(4-Hydroxyphenyl)pyruvate + L-Tryptophan  (cytosol)
   Genes: k141_263_2

57. L-phenylalanine oxidoreductase (decarboxylating) (PHEOR)
   O2 + L-Phenylalanine -> CO2 + H2O + 2 Phenylacetamide  (cytosol)

58. Amidase (AMID2_1)
   H2O + 2 Phenylacetamide -> H+ + Ammonia + Phenylacetic acid  (cytosol)
   Genes: k141_501_1

59. Thymidine kinase GTPThymidine (TMDK2)
   GTP + Thymidine -> DTMP + GDP + H+  (cytosol)
   Genes: k141_337_7

60. Tryptophan synthase (TRPS3_1)
   C'-(3-Indolyl)-glycerol 3-phosphate -> Glyceraldehyde 3-phosphate + Indole  (cytosol)
   Genes: k141_750_87 and k141_750_93

61. Glycine oxidoreductase (NADH) (GOR1)
   Glyoxylate + 2 H+ + Nicotinamide adenine dinucleotide - reduced + Ammonia -> Glycine + H2O + Nicotinamide adenine dinucleotide  (cytosol)
   Genes: k141_25_2

62. Glycine oxidase (GOX)
   Glycine + H2O + O2 -> Glyoxylate + Hydrogen peroxide + H+ + Ammonia  (cytosol)
   Genes: k141_690_10

Genes: k141_987_63, k141_116_20, k141_320_103, k141_128_57, k141_910_77, k141_690_11, k141_25_2, k141_501_1, k141_750_91, k141_750_92, k141_91_2, k141_483_123, k141_320_30, k141_54_2, k141_863_2, k141_238_3, k141_728_2, k141_509_5, k141_603_7, k141_613_2, k141_880_27, k141_750_76, k141_760_23, k141_673_1, k141_125_1, k141_125_2, k141_538_16, k141_750_104, k141_344_8, k141_690_10, k141_128_39, k141_396_1, k141_679_19, k141_774_1, k141_10_3, k141_533_96, k141_533_97, k141_559_6, k141_67_1, k141_973_30, k141_801_1, k141_567_85, k141_421_65, k141_603_13, k141_411_1, k141_930_4, k141_337_7, k141_750_87, k141_750_93, k141_263_2